iML1515_TRBA (SchubertP/DeleteriousGenes): Reactions with no subsystem (part 68 of 92)
Organism: Escherichia coli str. K-12 substr. MG1655
7191 reactions and 153 genes.

reaction | equation | compartment | EC | gene rule | PMID
production reaction for b2738 (µmol) | 0.001 N-Formylmethionyl-tRNA + 0.425 GTP + 0.639 H2O + 0.021 L-Alanyl-tRNA(Ala) + 0.004 L-Cysteinyl-tRNA(Cys) + 0.01 L-Aspartyl-tRNA(Asp) + 0.014 L-Glutamyl-tRNA(Glu) + 0.007 L-Phenylalanyl-tRNA(Phe) + 0.015 Glycyl-tRNA(Gly) + 0.004 L-Histidyl-tRNA(His) + 0.007 L-Isoleucyl-tRNA(Ile) + 0.007 L-Lysine-tRNA (Lys) + 0.029 L-Leucyl-tRNA(Leu) + 0.005 L-Methionyl-tRNA (Met) + 0.011 L-Asparaginyl-tRNA(Asn) + 0.012 L-Prolyl-tRNA(Pro) + 0.007 L-Glutaminyl-tRNA(Gln) + 0.013 L-Arginyl-tRNA(Arg) + 0.017 L-Seryl-tRNA(Ser) + 0.009 L-Threonyl-tRNA(Thr) + 0.012 L-Valyl-tRNA(Val) + 0.002 L-Tryptophanyl-tRNA(Trp) + 0.006 L-Tyrosyl-tRNA(Tyr) + 0.001 Zinc + 0.212 ATP → 0.006 TRNA(Met) + 0.001 L-Methionine + 0.001 Formate + 0.425 GDP + 0.637 Phosphate + 0.85 H+ + 0.021 TRNA(Ala) + 0.004 TRNA(Cys) + 0.01 TRNA(Asp) + 0.014 TRNA (Glu) + 0.007 TRNA(Phe) + 0.015 TRNA(Gly) + 0.004 TRNA(His) + 0.007 TRNA(Ile) + 0.007 TRNA(Lys) + 0.029 TRNA(Leu) + 0.011 TRNA Asn C10H17O10PR2 + 0.012 TRNA(Pro) + 0.007 TRNA(Gln) + 0.013 TRNA(Arg) + 0.017 TRNA(Ser) + 0.009 TRNA(Thr) + 0.012 TRNA(Val) + 0.002 TRNA(Trp) + 0.006 TRNA(Tyr) + 0.212 capacity pm_translation + 0.212 ADP + 0.0212 capacity pm_folding + macromolecule b2738 (Q46890) | cytosol | - | - | -
production reaction for b2744 (µmol) | 0.001 N-Formylmethionyl-tRNA + 0.507 GTP + 0.762 H2O + 0.024 L-Alanyl-tRNA(Ala) + 0.005 L-Cysteinyl-tRNA(Cys) + 0.021 L-Aspartyl-tRNA(Asp) + 0.006 L-Glutamyl-tRNA(Glu) + 0.005 L-Phenylalanyl-tRNA(Phe) + 0.025 Glycyl-tRNA(Gly) + 0.007 L-Histidyl-tRNA(His) + 0.014 L-Isoleucyl-tRNA(Ile) + 0.005 L-Lysine-tRNA (Lys) + 0.023 L-Leucyl-tRNA(Leu) + 0.004 L-Methionyl-tRNA (Met) + 0.011 L-Asparaginyl-tRNA(Asn) + 0.017 L-Prolyl-tRNA(Pro) + 0.009 L-Glutaminyl-tRNA(Gln) + 0.015 L-Arginyl-tRNA(Arg) + 0.014 L-Seryl-tRNA(Ser) + 0.017 L-Threonyl-tRNA(Thr) + 0.023 L-Valyl-tRNA(Val) + 0.003 L-Tryptophanyl-tRNA(Trp) + 0.005 L-Tyrosyl-tRNA(Tyr) + 0.001 Manganese + 0.253 ATP → 0.005 TRNA(Met) + 0.001 L-Methionine + 0.001 Formate + 0.507 GDP + 0.76 Phosphate + 1.014 H+ + 0.024 TRNA(Ala) + 0.005 TRNA(Cys) + 0.021 TRNA(Asp) + 0.006 TRNA (Glu) + 0.005 TRNA(Phe) + 0.025 TRNA(Gly) + 0.007 TRNA(His) + 0.014 TRNA(Ile) + 0.005 TRNA(Lys) + 0.023 TRNA(Leu) + 0.011 TRNA Asn C10H17O10PR2 + 0.017 TRNA(Pro) + 0.009 TRNA(Gln) + 0.015 TRNA(Arg) + 0.014 TRNA(Ser) + 0.017 TRNA(Thr) + 0.023 TRNA(Val) + 0.003 TRNA(Trp) + 0.005 TRNA(Tyr) + 0.253 capacity pm_translation + 0.253 ADP + 0.0253 capacity pm_folding + macromolecule b2744 (P0A840) | cytosol | - | - | -
production reaction for b2746 (µmol) | 0.001 N-Formylmethionyl-tRNA + 0.319 GTP + 0.48 H2O + 0.02 L-Alanyl-tRNA(Ala) + 0.002 L-Cysteinyl-tRNA(Cys) + 0.012 L-Aspartyl-tRNA(Asp) + 0.008 L-Glutamyl-tRNA(Glu) + 0.006 L-Phenylalanyl-tRNA(Phe) + 0.02 Glycyl-tRNA(Gly) + 0.006 L-Histidyl-tRNA(His) + 0.013 L-Isoleucyl-tRNA(Ile) + 0.009 L-Lysine-tRNA (Lys) + 0.016 L-Leucyl-tRNA(Leu) + 0.004 L-Methionyl-tRNA (Met) + 0.002 L-Asparaginyl-tRNA(Asn) + 0.007 L-Prolyl-tRNA(Pro) + 0.003 L-Glutaminyl-tRNA(Gln) + 0.008 L-Arginyl-tRNA(Arg) + 0.002 L-Seryl-tRNA(Ser) + 0.009 L-Threonyl-tRNA(Thr) + 0.009 L-Valyl-tRNA(Val) + 0.001 L-Tryptophanyl-tRNA(Trp) + 0.002 L-Tyrosyl-tRNA(Tyr) + 0.001 Magnesium + 0.159 ATP → 0.005 TRNA(Met) + 0.001 L-Methionine + 0.001 Formate + 0.319 GDP + 0.478 Phosphate + 0.638 H+ + 0.02 TRNA(Ala) + 0.002 TRNA(Cys) + 0.012 TRNA(Asp) + 0.008 TRNA (Glu) + 0.006 TRNA(Phe) + 0.02 TRNA(Gly) + 0.006 TRNA(His) + 0.013 TRNA(Ile) + 0.009 TRNA(Lys) + 0.016 TRNA(Leu) + 0.002 TRNA Asn C10H17O10PR2 + 0.007 TRNA(Pro) + 0.003 TRNA(Gln) + 0.008 TRNA(Arg) + 0.002 TRNA(Ser) + 0.009 TRNA(Thr) + 0.009 TRNA(Val) + 0.001 TRNA(Trp) + 0.002 TRNA(Tyr) + 0.159 capacity pm_translation + 0.159 ADP + 0.0159 capacity pm_folding + macromolecule b2746 (P62617) | cytosol | - | - | -
production reaction for b2747 (µmol) | 0.001 N-Formylmethionyl-tRNA + 0.473 GTP + 0.711 H2O + 0.031 L-Alanyl-tRNA(Ala) + 0.005 L-Cysteinyl-tRNA(Cys) + 0.015 L-Aspartyl-tRNA(Asp) + 0.013 L-Glutamyl-tRNA(Glu) + 0.006 L-Phenylalanyl-tRNA(Phe) + 0.015 Glycyl-tRNA(Gly) + 0.012 L-Histidyl-tRNA(His) + 0.01 L-Isoleucyl-tRNA(Ile) + 0.006 L-Lysine-tRNA (Lys) + 0.027 L-Leucyl-tRNA(Leu) + 0.003 L-Methionyl-tRNA (Met) + 0.007 L-Asparaginyl-tRNA(Asn) + 0.013 L-Prolyl-tRNA(Pro) + 0.01 L-Glutaminyl-tRNA(Gln) + 0.017 L-Arginyl-tRNA(Arg) + 0.008 L-Seryl-tRNA(Ser) + 0.017 L-Threonyl-tRNA(Thr) + 0.016 L-Valyl-tRNA(Val) + 0.002 L-Tryptophanyl-tRNA(Trp) + 0.003 L-Tyrosyl-tRNA(Tyr) + 0.001 Magnesium + 0.236 ATP → 0.004 TRNA(Met) + 0.001 L-Methionine + 0.001 Formate + 0.473 GDP + 0.709 Phosphate + 0.946 H+ + 0.031 TRNA(Ala) + 0.005 TRNA(Cys) + 0.015 TRNA(Asp) + 0.013 TRNA (Glu) + 0.006 TRNA(Phe) + 0.015 TRNA(Gly) + 0.012 TRNA(His) + 0.01 TRNA(Ile) + 0.006 TRNA(Lys) + 0.027 TRNA(Leu) + 0.007 TRNA Asn C10H17O10PR2 + 0.013 TRNA(Pro) + 0.01 TRNA(Gln) + 0.017 TRNA(Arg) + 0.008 TRNA(Ser) + 0.017 TRNA(Thr) + 0.016 TRNA(Val) + 0.002 TRNA(Trp) + 0.003 TRNA(Tyr) + 0.236 capacity pm_translation + 0.236 ADP + 0.0236 capacity pm_folding + macromolecule b2747 (Q46893) | cytosol | - | - | -
production reaction for b2750 (µmol) | 0.001 N-Formylmethionyl-tRNA + 0.403 GTP + 0.606 H2O + 0.015 L-Alanyl-tRNA(Ala) + 0.002 L-Cysteinyl-tRNA(Cys) + 0.011 L-Aspartyl-tRNA(Asp) + 0.017 L-Glutamyl-tRNA(Glu) + 0.006 L-Phenylalanyl-tRNA(Phe) + 0.018 Glycyl-tRNA(Gly) + 0.01 L-Histidyl-tRNA(His) + 0.008 L-Isoleucyl-tRNA(Ile) + 0.006 L-Lysine-tRNA (Lys) + 0.024 L-Leucyl-tRNA(Leu) + 0.003 L-Methionyl-tRNA (Met) + 0.008 L-Asparaginyl-tRNA(Asn) + 0.005 L-Prolyl-tRNA(Pro) + 0.007 L-Glutaminyl-tRNA(Gln) + 0.016 L-Arginyl-tRNA(Arg) + 0.011 L-Seryl-tRNA(Ser) + 0.008 L-Threonyl-tRNA(Thr) + 0.021 L-Valyl-tRNA(Val) + 0.002 L-Tryptophanyl-tRNA(Trp) + 0.003 L-Tyrosyl-tRNA(Tyr) + 0.201 ATP → 0.004 TRNA(Met) + 0.001 L-Methionine + 0.001 Formate + 0.403 GDP + 0.604 Phosphate + 0.806 H+ + 0.015 TRNA(Ala) + 0.002 TRNA(Cys) + 0.011 TRNA(Asp) + 0.017 TRNA (Glu) + 0.006 TRNA(Phe) + 0.018 TRNA(Gly) + 0.01 TRNA(His) + 0.008 TRNA(Ile) + 0.006 TRNA(Lys) + 0.024 TRNA(Leu) + 0.008 TRNA Asn C10H17O10PR2 + 0.005 TRNA(Pro) + 0.007 TRNA(Gln) + 0.016 TRNA(Arg) + 0.011 TRNA(Ser) + 0.008 TRNA(Thr) + 0.021 TRNA(Val) + 0.002 TRNA(Trp) + 0.003 TRNA(Tyr) + 0.201 capacity pm_translation + 0.201 ADP + 0.0201 capacity pm_folding + macromolecule b2750 (P0A6J1) | cytosol | - | - | -
production reaction for b2751 (µmol) | 0.001 N-Formylmethionyl-tRNA + 0.951 GTP + 1.428 H2O + 0.039 L-Alanyl-tRNA(Ala) + 0.002 L-Cysteinyl-tRNA(Cys) + 0.034 L-Aspartyl-tRNA(Asp) + 0.032 L-Glutamyl-tRNA(Glu) + 0.016 L-Phenylalanyl-tRNA(Phe) + 0.036 Glycyl-tRNA(Gly) + 0.01 L-Histidyl-tRNA(His) + 0.027 L-Isoleucyl-tRNA(Ile) + 0.014 L-Lysine-tRNA (Lys) + 0.054 L-Leucyl-tRNA(Leu) + 0.008 L-Methionyl-tRNA (Met) + 0.017 L-Asparaginyl-tRNA(Asn) + 0.018 L-Prolyl-tRNA(Pro) + 0.025 L-Glutaminyl-tRNA(Gln) + 0.032 L-Arginyl-tRNA(Arg) + 0.028 L-Seryl-tRNA(Ser) + 0.028 L-Threonyl-tRNA(Thr) + 0.039 L-Valyl-tRNA(Val) + 0.004 L-Tryptophanyl-tRNA(Trp) + 0.012 L-Tyrosyl-tRNA(Tyr) + 0.475 ATP → 0.009 TRNA(Met) + 0.001 L-Methionine + 0.001 Formate + 0.951 GDP + 1.426 Phosphate + 1.902 H+ + 0.039 TRNA(Ala) + 0.002 TRNA(Cys) + 0.034 TRNA(Asp) + 0.032 TRNA (Glu) + 0.016 TRNA(Phe) + 0.036 TRNA(Gly) + 0.01 TRNA(His) + 0.027 TRNA(Ile) + 0.014 TRNA(Lys) + 0.054 TRNA(Leu) + 0.017 TRNA Asn C10H17O10PR2 + 0.018 TRNA(Pro) + 0.025 TRNA(Gln) + 0.032 TRNA(Arg) + 0.028 TRNA(Ser) + 0.028 TRNA(Thr) + 0.039 TRNA(Val) + 0.004 TRNA(Trp) + 0.012 TRNA(Tyr) + 0.475 capacity pm_translation + 0.475 ADP + 0.0475 capacity pm_folding + macromolecule b2751 (P23845) | cytosol | - | - | -
production reaction for b2752 (µmol) | 0.001 N-Formylmethionyl-tRNA + 0.605 GTP + 0.909 H2O + 0.019 L-Alanyl-tRNA(Ala) + 0.002 L-Cysteinyl-tRNA(Cys) + 0.017 L-Aspartyl-tRNA(Asp) + 0.025 L-Glutamyl-tRNA(Glu) + 0.013 L-Phenylalanyl-tRNA(Phe) + 0.02 Glycyl-tRNA(Gly) + 0.009 L-Histidyl-tRNA(His) + 0.02 L-Isoleucyl-tRNA(Ile) + 0.017 L-Lysine-tRNA (Lys) + 0.026 L-Leucyl-tRNA(Leu) + 0.012 L-Methionyl-tRNA (Met) + 0.012 L-Asparaginyl-tRNA(Asn) + 0.014 L-Prolyl-tRNA(Pro) + 0.012 L-Glutaminyl-tRNA(Gln) + 0.026 L-Arginyl-tRNA(Arg) + 0.014 L-Seryl-tRNA(Ser) + 0.012 L-Threonyl-tRNA(Thr) + 0.015 L-Valyl-tRNA(Val) + 0.007 L-Tryptophanyl-tRNA(Trp) + 0.01 L-Tyrosyl-tRNA(Tyr) + 0.302 ATP → 0.013 TRNA(Met) + 0.001 L-Methionine + 0.001 Formate + 0.605 GDP + 0.907 Phosphate + 1.21 H+ + 0.019 TRNA(Ala) + 0.002 TRNA(Cys) + 0.017 TRNA(Asp) + 0.025 TRNA (Glu) + 0.013 TRNA(Phe) + 0.02 TRNA(Gly) + 0.009 TRNA(His) + 0.02 TRNA(Ile) + 0.017 TRNA(Lys) + 0.026 TRNA(Leu) + 0.012 TRNA Asn C10H17O10PR2 + 0.014 TRNA(Pro) + 0.012 TRNA(Gln) + 0.026 TRNA(Arg) + 0.014 TRNA(Ser) + 0.012 TRNA(Thr) + 0.015 TRNA(Val) + 0.007 TRNA(Trp) + 0.01 TRNA(Tyr) + 0.302 capacity pm_translation + 0.302 ADP + 0.0302 capacity pm_folding + macromolecule b2752 (P21156) | cytosol | - | - | -
production reaction for b2762 (µmol) | 0.001 N-Formylmethionyl-tRNA + 0.489 GTP + 0.735 H2O + 0.019 L-Alanyl-tRNA(Ala) + 0.001 L-Cysteinyl-tRNA(Cys) + 0.013 L-Aspartyl-tRNA(Asp) + 0.023 L-Glutamyl-tRNA(Glu) + 0.007 L-Phenylalanyl-tRNA(Phe) + 0.017 Glycyl-tRNA(Gly) + 0.005 L-Histidyl-tRNA(His) + 0.012 L-Isoleucyl-tRNA(Ile) + 0.015 L-Lysine-tRNA (Lys) + 0.032 L-Leucyl-tRNA(Leu) + 0.003 L-Methionyl-tRNA (Met) + 0.012 L-Asparaginyl-tRNA(Asn) + 0.01 L-Prolyl-tRNA(Pro) + 0.009 L-Glutaminyl-tRNA(Gln) + 0.015 L-Arginyl-tRNA(Arg) + 0.009 L-Seryl-tRNA(Ser) + 0.012 L-Threonyl-tRNA(Thr) + 0.013 L-Valyl-tRNA(Val) + 0.007 L-Tryptophanyl-tRNA(Trp) + 0.01 L-Tyrosyl-tRNA(Tyr) + 0.244 ATP → 0.004 TRNA(Met) + 0.001 L-Methionine + 0.001 Formate + 0.489 GDP + 0.733 Phosphate + 0.978 H+ + 0.019 TRNA(Ala) + 0.001 TRNA(Cys) + 0.013 TRNA(Asp) + 0.023 TRNA (Glu) + 0.007 TRNA(Phe) + 0.017 TRNA(Gly) + 0.005 TRNA(His) + 0.012 TRNA(Ile) + 0.015 TRNA(Lys) + 0.032 TRNA(Leu) + 0.012 TRNA Asn C10H17O10PR2 + 0.01 TRNA(Pro) + 0.009 TRNA(Gln) + 0.015 TRNA(Arg) + 0.009 TRNA(Ser) + 0.012 TRNA(Thr) + 0.013 TRNA(Val) + 0.007 TRNA(Trp) + 0.01 TRNA(Tyr) + 0.244 capacity pm_translation + 0.244 ADP + 0.0244 capacity pm_folding + macromolecule b2762 (P17854) | cytosol | - | - | -
production reaction for b2763 (µmol) | 0.001 N-Formylmethionyl-tRNA + 1.141 GTP + 1.713 H2O + 0.047 L-Alanyl-tRNA(Ala) + 0.006 L-Cysteinyl-tRNA(Cys) + 0.03 L-Aspartyl-tRNA(Asp) + 0.046 L-Glutamyl-tRNA(Glu) + 0.02 L-Phenylalanyl-tRNA(Phe) + 0.049 Glycyl-tRNA(Gly) + 0.017 L-Histidyl-tRNA(His) + 0.038 L-Isoleucyl-tRNA(Ile) + 0.035 L-Lysine-tRNA (Lys) + 0.052 L-Leucyl-tRNA(Leu) + 0.014 L-Methionyl-tRNA (Met) + 0.03 L-Asparaginyl-tRNA(Asn) + 0.027 L-Prolyl-tRNA(Pro) + 0.015 L-Glutaminyl-tRNA(Gln) + 0.041 L-Arginyl-tRNA(Arg) + 0.016 L-Seryl-tRNA(Ser) + 0.035 L-Threonyl-tRNA(Thr) + 0.03 L-Valyl-tRNA(Val) + 0.008 L-Tryptophanyl-tRNA(Trp) + 0.014 L-Tyrosyl-tRNA(Tyr) + 0.001 Siroheme + 0.001 [4Fe-4S] iron-sulfur cluster + 0.57 ATP → 0.015 TRNA(Met) + 0.001 L-Methionine + 0.001 Formate + 1.141 GDP + 1.711 Phosphate + 2.282 H+ + 0.047 TRNA(Ala) + 0.006 TRNA(Cys) + 0.03 TRNA(Asp) + 0.046 TRNA (Glu) + 0.02 TRNA(Phe) + 0.049 TRNA(Gly) + 0.017 TRNA(His) + 0.038 TRNA(Ile) + 0.035 TRNA(Lys) + 0.052 TRNA(Leu) + 0.03 TRNA Asn C10H17O10PR2 + 0.027 TRNA(Pro) + 0.015 TRNA(Gln) + 0.041 TRNA(Arg) + 0.016 TRNA(Ser) + 0.035 TRNA(Thr) + 0.03 TRNA(Val) + 0.008 TRNA(Trp) + 0.014 TRNA(Tyr) + 0.57 capacity pm_translation + 0.57 ADP + 0.057 capacity pm_folding + macromolecule b2763 (P17846) | cytosol | - | - | -
production reaction for b2764 (µmol) | 0.001 N-Formylmethionyl-tRNA + 1.199 GTP + 1.8 H2O + 0.071 L-Alanyl-tRNA(Ala) + 0.002 L-Cysteinyl-tRNA(Cys) + 0.036 L-Aspartyl-tRNA(Asp) + 0.049 L-Glutamyl-tRNA(Glu) + 0.022 L-Phenylalanyl-tRNA(Phe) + 0.036 Glycyl-tRNA(Gly) + 0.009 L-Histidyl-tRNA(His) + 0.021 L-Isoleucyl-tRNA(Ile) + 0.026 L-Lysine-tRNA (Lys) + 0.061 L-Leucyl-tRNA(Leu) + 0.008 L-Methionyl-tRNA (Met) + 0.023 L-Asparaginyl-tRNA(Asn) + 0.032 L-Prolyl-tRNA(Pro) + 0.028 L-Glutaminyl-tRNA(Gln) + 0.034 L-Arginyl-tRNA(Arg) + 0.031 L-Seryl-tRNA(Ser) + 0.031 L-Threonyl-tRNA(Thr) + 0.051 L-Valyl-tRNA(Val) + 0.011 L-Tryptophanyl-tRNA(Trp) + 0.017 L-Tyrosyl-tRNA(Tyr) + 0.001 FAD + 0.001 FMN + 0.599 ATP → 0.009 TRNA(Met) + 0.001 L-Methionine + 0.001 Formate + 1.199 GDP + 1.798 Phosphate + 2.398 H+ + 0.071 TRNA(Ala) + 0.002 TRNA(Cys) + 0.036 TRNA(Asp) + 0.049 TRNA (Glu) + 0.022 TRNA(Phe) + 0.036 TRNA(Gly) + 0.009 TRNA(His) + 0.021 TRNA(Ile) + 0.026 TRNA(Lys) + 0.061 TRNA(Leu) + 0.023 TRNA Asn C10H17O10PR2 + 0.032 TRNA(Pro) + 0.028 TRNA(Gln) + 0.034 TRNA(Arg) + 0.031 TRNA(Ser) + 0.031 TRNA(Thr) + 0.051 TRNA(Val) + 0.011 TRNA(Trp) + 0.017 TRNA(Tyr) + 0.599 capacity pm_translation + 0.599 ADP + 0.0599 capacity pm_folding + macromolecule b2764 (P38038) | cytosol | - | - | -
production reaction for b2765 (µmol) | 0.001 N-Formylmethionyl-tRNA + 0.243 GTP + 0.366 H2O + 0.008 L-Alanyl-tRNA(Ala) + 0.003 L-Cysteinyl-tRNA(Cys) + 0.006 L-Aspartyl-tRNA(Asp) + 0.01 L-Glutamyl-tRNA(Glu) + 0.006 L-Phenylalanyl-tRNA(Phe) + 0.008 Glycyl-tRNA(Gly) + 0.008 L-Histidyl-tRNA(His) + 0.006 L-Isoleucyl-tRNA(Ile) + 0.007 L-Lysine-tRNA (Lys) + 0.011 L-Leucyl-tRNA(Leu) + 0.004 L-Methionyl-tRNA (Met) + 0.002 L-Asparaginyl-tRNA(Asn) + 0.008 L-Prolyl-tRNA(Pro) + 0.001 L-Glutaminyl-tRNA(Gln) + 0.005 L-Arginyl-tRNA(Arg) + 0.004 L-Seryl-tRNA(Ser) + 0.009 L-Threonyl-tRNA(Thr) + 0.009 L-Valyl-tRNA(Val) + 0.003 L-Tryptophanyl-tRNA(Trp) + 0.003 L-Tyrosyl-tRNA(Tyr) + 0.001 Zinc + 0.121 ATP → 0.005 TRNA(Met) + 0.001 L-Methionine + 0.001 Formate + 0.243 GDP + 0.364 Phosphate + 0.486 H+ + 0.008 TRNA(Ala) + 0.003 TRNA(Cys) + 0.006 TRNA(Asp) + 0.01 TRNA (Glu) + 0.006 TRNA(Phe) + 0.008 TRNA(Gly) + 0.008 TRNA(His) + 0.006 TRNA(Ile) + 0.007 TRNA(Lys) + 0.011 TRNA(Leu) + 0.002 TRNA Asn C10H17O10PR2 + 0.008 TRNA(Pro) + 0.001 TRNA(Gln) + 0.005 TRNA(Arg) + 0.004 TRNA(Ser) + 0.009 TRNA(Thr) + 0.009 TRNA(Val) + 0.003 TRNA(Trp) + 0.003 TRNA(Tyr) + 0.121 capacity pm_translation + 0.121 ADP + 0.0121 capacity pm_folding + macromolecule b2765 (P65870) | cytosol | - | - | -
production reaction for b2779 (µmol) | 0.001 N-Formylmethionyl-tRNA + 0.865 GTP + 1.299 H2O + 0.059 L-Alanyl-tRNA(Ala) + 0.001 L-Cysteinyl-tRNA(Cys) + 0.025 L-Aspartyl-tRNA(Asp) + 0.034 L-Glutamyl-tRNA(Glu) + 0.012 L-Phenylalanyl-tRNA(Phe) + 0.047 Glycyl-tRNA(Gly) + 0.007 L-Histidyl-tRNA(His) + 0.035 L-Isoleucyl-tRNA(Ile) + 0.037 L-Lysine-tRNA (Lys) + 0.03 L-Leucyl-tRNA(Leu) + 0.013 L-Methionyl-tRNA (Met) + 0.019 L-Asparaginyl-tRNA(Asn) + 0.011 L-Prolyl-tRNA(Pro) + 0.011 L-Glutaminyl-tRNA(Gln) + 0.011 L-Arginyl-tRNA(Arg) + 0.022 L-Seryl-tRNA(Ser) + 0.021 L-Threonyl-tRNA(Thr) + 0.025 L-Valyl-tRNA(Val) + 0.001 L-Tryptophanyl-tRNA(Trp) + 0.011 L-Tyrosyl-tRNA(Tyr) + 0.001 Magnesium + 0.432 ATP → 0.014 TRNA(Met) + 0.001 L-Methionine + 0.001 Formate + 0.865 GDP + 1.297 Phosphate + 1.73 H+ + 0.059 TRNA(Ala) + 0.001 TRNA(Cys) + 0.025 TRNA(Asp) + 0.034 TRNA (Glu) + 0.012 TRNA(Phe) + 0.047 TRNA(Gly) + 0.007 TRNA(His) + 0.035 TRNA(Ile) + 0.037 TRNA(Lys) + 0.03 TRNA(Leu) + 0.019 TRNA Asn C10H17O10PR2 + 0.011 TRNA(Pro) + 0.011 TRNA(Gln) + 0.011 TRNA(Arg) + 0.022 TRNA(Ser) + 0.021 TRNA(Thr) + 0.025 TRNA(Val) + 0.001 TRNA(Trp) + 0.011 TRNA(Tyr) + 0.432 capacity pm_translation + 0.432 ADP + 0.0432 capacity pm_folding + macromolecule b2779 (P0A6P9) | cytosol | - | - | -
production reaction for b2780 (µmol) | 0.001 N-Formylmethionyl-tRNA + 1.091 GTP + 1.638 H2O + 0.039 L-Alanyl-tRNA(Ala) + 0.008 L-Cysteinyl-tRNA(Cys) + 0.029 L-Aspartyl-tRNA(Asp) + 0.043 L-Glutamyl-tRNA(Glu) + 0.018 L-Phenylalanyl-tRNA(Phe) + 0.045 Glycyl-tRNA(Gly) + 0.014 L-Histidyl-tRNA(His) + 0.041 L-Isoleucyl-tRNA(Ile) + 0.026 L-Lysine-tRNA (Lys) + 0.047 L-Leucyl-tRNA(Leu) + 0.013 L-Methionyl-tRNA (Met) + 0.024 L-Asparaginyl-tRNA(Asn) + 0.024 L-Prolyl-tRNA(Pro) + 0.018 L-Glutaminyl-tRNA(Gln) + 0.033 L-Arginyl-tRNA(Arg) + 0.027 L-Seryl-tRNA(Ser) + 0.027 L-Threonyl-tRNA(Thr) + 0.05 L-Valyl-tRNA(Val) + 0.003 L-Tryptophanyl-tRNA(Trp) + 0.016 L-Tyrosyl-tRNA(Tyr) + 0.545 ATP → 0.014 TRNA(Met) + 0.001 L-Methionine + 0.001 Formate + 1.091 GDP + 1.636 Phosphate + 2.182 H+ + 0.039 TRNA(Ala) + 0.008 TRNA(Cys) + 0.029 TRNA(Asp) + 0.043 TRNA (Glu) + 0.018 TRNA(Phe) + 0.045 TRNA(Gly) + 0.014 TRNA(His) + 0.041 TRNA(Ile) + 0.026 TRNA(Lys) + 0.047 TRNA(Leu) + 0.024 TRNA Asn C10H17O10PR2 + 0.024 TRNA(Pro) + 0.018 TRNA(Gln) + 0.033 TRNA(Arg) + 0.027 TRNA(Ser) + 0.027 TRNA(Thr) + 0.05 TRNA(Val) + 0.003 TRNA(Trp) + 0.016 TRNA(Tyr) + 0.545 capacity pm_translation + 0.545 ADP + 0.0545 capacity pm_folding + macromolecule b2780 (P0A7E5) | cytosol | - | - | -
production reaction for b2781 (µmol) | 0.001 N-Formylmethionyl-tRNA + 0.527 GTP + 0.792 H2O + 0.027 L-Alanyl-tRNA(Ala) + 0.003 L-Cysteinyl-tRNA(Cys) + 0.021 L-Aspartyl-tRNA(Asp) + 0.032 L-Glutamyl-tRNA(Glu) + 0.011 L-Phenylalanyl-tRNA(Phe) + 0.01 Glycyl-tRNA(Gly) + 0.004 L-Histidyl-tRNA(His) + 0.013 L-Isoleucyl-tRNA(Ile) + 0.012 L-Lysine-tRNA (Lys) + 0.024 L-Leucyl-tRNA(Leu) + 0.008 L-Methionyl-tRNA (Met) + 0.007 L-Asparaginyl-tRNA(Asn) + 0.007 L-Prolyl-tRNA(Pro) + 0.017 L-Glutaminyl-tRNA(Gln) + 0.021 L-Arginyl-tRNA(Arg) + 0.007 L-Seryl-tRNA(Ser) + 0.012 L-Threonyl-tRNA(Thr) + 0.018 L-Valyl-tRNA(Val) + 0.004 L-Tryptophanyl-tRNA(Trp) + 0.005 L-Tyrosyl-tRNA(Tyr) + 0.001 Magnesium + 0.263 ATP → 0.009 TRNA(Met) + 0.001 L-Methionine + 0.001 Formate + 0.527 GDP + 0.79 Phosphate + 1.054 H+ + 0.027 TRNA(Ala) + 0.003 TRNA(Cys) + 0.021 TRNA(Asp) + 0.032 TRNA (Glu) + 0.011 TRNA(Phe) + 0.01 TRNA(Gly) + 0.004 TRNA(His) + 0.013 TRNA(Ile) + 0.012 TRNA(Lys) + 0.024 TRNA(Leu) + 0.007 TRNA Asn C10H17O10PR2 + 0.007 TRNA(Pro) + 0.017 TRNA(Gln) + 0.021 TRNA(Arg) + 0.007 TRNA(Ser) + 0.012 TRNA(Thr) + 0.018 TRNA(Val) + 0.004 TRNA(Trp) + 0.005 TRNA(Tyr) + 0.263 capacity pm_translation + 0.263 ADP + 0.0263 capacity pm_folding + macromolecule b2781 (P0AEY3) | cytosol | - | - | -
production reaction for b2784 (µmol) | 0.001 N-Formylmethionyl-tRNA + 1.489 GTP + 2.235 H2O + 0.065 L-Alanyl-tRNA(Ala) + 0.011 L-Cysteinyl-tRNA(Cys) + 0.051 L-Aspartyl-tRNA(Asp) + 0.052 L-Glutamyl-tRNA(Glu) + 0.017 L-Phenylalanyl-tRNA(Phe) + 0.05 Glycyl-tRNA(Gly) + 0.028 L-Histidyl-tRNA(His) + 0.047 L-Isoleucyl-tRNA(Ile) + 0.038 L-Lysine-tRNA (Lys) + 0.071 L-Leucyl-tRNA(Leu) + 0.015 L-Methionyl-tRNA (Met) + 0.026 L-Asparaginyl-tRNA(Asn) + 0.025 L-Prolyl-tRNA(Pro) + 0.036 L-Glutaminyl-tRNA(Gln) + 0.055 L-Arginyl-tRNA(Arg) + 0.037 L-Seryl-tRNA(Ser) + 0.026 L-Threonyl-tRNA(Thr) + 0.061 L-Valyl-tRNA(Val) + 0.011 L-Tryptophanyl-tRNA(Trp) + 0.022 L-Tyrosyl-tRNA(Tyr) + 0.744 ATP → 0.016 TRNA(Met) + 0.001 L-Methionine + 0.001 Formate + 1.489 GDP + 2.233 Phosphate + 2.978 H+ + 0.065 TRNA(Ala) + 0.011 TRNA(Cys) + 0.051 TRNA(Asp) + 0.052 TRNA (Glu) + 0.017 TRNA(Phe) + 0.05 TRNA(Gly) + 0.028 TRNA(His) + 0.047 TRNA(Ile) + 0.038 TRNA(Lys) + 0.071 TRNA(Leu) + 0.026 TRNA Asn C10H17O10PR2 + 0.025 TRNA(Pro) + 0.036 TRNA(Gln) + 0.055 TRNA(Arg) + 0.037 TRNA(Ser) + 0.026 TRNA(Thr) + 0.061 TRNA(Val) + 0.011 TRNA(Trp) + 0.022 TRNA(Tyr) + 0.744 capacity pm_translation + 0.744 ADP + 0.0744 capacity pm_folding + macromolecule b2784 (P0AG20) | cytosol | - | - | -
production reaction for b2787 (µmol) | 0.001 N-Formylmethionyl-tRNA + 0.893 GTP + 1.341 H2O + 0.04 L-Alanyl-tRNA(Ala) + 0.004 L-Cysteinyl-tRNA(Cys) + 0.025 L-Aspartyl-tRNA(Asp) + 0.028 L-Glutamyl-tRNA(Glu) + 0.018 L-Phenylalanyl-tRNA(Phe) + 0.044 Glycyl-tRNA(Gly) + 0.015 L-Histidyl-tRNA(His) + 0.022 L-Isoleucyl-tRNA(Ile) + 0.019 L-Lysine-tRNA (Lys) + 0.039 L-Leucyl-tRNA(Leu) + 0.018 L-Methionyl-tRNA (Met) + 0.015 L-Asparaginyl-tRNA(Asn) + 0.021 L-Prolyl-tRNA(Pro) + 0.021 L-Glutaminyl-tRNA(Gln) + 0.022 L-Arginyl-tRNA(Arg) + 0.019 L-Seryl-tRNA(Ser) + 0.028 L-Threonyl-tRNA(Thr) + 0.03 L-Valyl-tRNA(Val) + 0.008 L-Tryptophanyl-tRNA(Trp) + 0.01 L-Tyrosyl-tRNA(Tyr) + 0.001 Magnesium + 0.446 ATP → 0.019 TRNA(Met) + 0.001 L-Methionine + 0.001 Formate + 0.893 GDP + 1.339 Phosphate + 1.786 H+ + 0.04 TRNA(Ala) + 0.004 TRNA(Cys) + 0.025 TRNA(Asp) + 0.028 TRNA (Glu) + 0.018 TRNA(Phe) + 0.044 TRNA(Gly) + 0.015 TRNA(His) + 0.022 TRNA(Ile) + 0.019 TRNA(Lys) + 0.039 TRNA(Leu) + 0.015 TRNA Asn C10H17O10PR2 + 0.021 TRNA(Pro) + 0.021 TRNA(Gln) + 0.022 TRNA(Arg) + 0.019 TRNA(Ser) + 0.028 TRNA(Thr) + 0.03 TRNA(Val) + 0.008 TRNA(Trp) + 0.01 TRNA(Tyr) + 0.446 capacity pm_translation + 0.446 ADP + 0.0446 capacity pm_folding + macromolecule b2787 (P0AES2) | cytosol | - | - | -
production reaction for b2788 (µmol) | 0.001 N-Formylmethionyl-tRNA + 0.893 GTP + 1.341 H2O + 0.048 L-Alanyl-tRNA(Ala) + 0.006 L-Cysteinyl-tRNA(Cys) + 0.029 L-Aspartyl-tRNA(Asp) + 0.023 L-Glutamyl-tRNA(Glu) + 0.015 L-Phenylalanyl-tRNA(Phe) + 0.043 Glycyl-tRNA(Gly) + 0.014 L-Histidyl-tRNA(His) + 0.02 L-Isoleucyl-tRNA(Ile) + 0.019 L-Lysine-tRNA (Lys) + 0.041 L-Leucyl-tRNA(Leu) + 0.011 L-Methionyl-tRNA (Met) + 0.022 L-Asparaginyl-tRNA(Asn) + 0.024 L-Prolyl-tRNA(Pro) + 0.018 L-Glutaminyl-tRNA(Gln) + 0.022 L-Arginyl-tRNA(Arg) + 0.01 L-Seryl-tRNA(Ser) + 0.025 L-Threonyl-tRNA(Thr) + 0.035 L-Valyl-tRNA(Val) + 0.011 L-Tryptophanyl-tRNA(Trp) + 0.01 L-Tyrosyl-tRNA(Tyr) + 0.001 Magnesium + 0.446 ATP → 0.012 TRNA(Met) + 0.001 L-Methionine + 0.001 Formate + 0.893 GDP + 1.339 Phosphate + 1.786 H+ + 0.048 TRNA(Ala) + 0.006 TRNA(Cys) + 0.029 TRNA(Asp) + 0.023 TRNA (Glu) + 0.015 TRNA(Phe) + 0.043 TRNA(Gly) + 0.014 TRNA(His) + 0.02 TRNA(Ile) + 0.019 TRNA(Lys) + 0.041 TRNA(Leu) + 0.022 TRNA Asn C10H17O10PR2 + 0.024 TRNA(Pro) + 0.018 TRNA(Gln) + 0.022 TRNA(Arg) + 0.01 TRNA(Ser) + 0.025 TRNA(Thr) + 0.035 TRNA(Val) + 0.011 TRNA(Trp) + 0.01 TRNA(Tyr) + 0.446 capacity pm_translation + 0.446 ADP + 0.0446 capacity pm_folding + macromolecule b2788 (Q46915) | cytosol | - | - | -
production reaction for b2789 (µmol) | 0.001 N-Formylmethionyl-tRNA [cytosol] + 0.901 GTP [cytosol] + 1.353 H2O [cytosol] + 0.038 L-Alanyl-tRNA(Ala) [cytosol] + 0.003 L-Cysteinyl-tRNA(Cys) [cytosol] + 0.009 L-Aspartyl-tRNA(Asp) [cytosol] + 0.011 L-Glutamyl-tRNA(Glu) [cytosol] + 0.035 L-Phenylalanyl-tRNA(Phe) [cytosol] + 0.053 Glycyl-tRNA(Gly) [cytosol] + 0.005 L-Histidyl-tRNA(His) [cytosol] + 0.045 L-Isoleucyl-tRNA(Ile) [cytosol] + 0.016 L-Lysine-tRNA (Lys) [cytosol] + 0.037 L-Leucyl-tRNA(Leu) [cytosol] + 0.02 L-Methionyl-tRNA (Met) [cytosol] + 0.015 L-Asparaginyl-tRNA(Asn) [cytosol] + 0.015 L-Prolyl-tRNA(Pro) [cytosol] + 0.013 L-Glutaminyl-tRNA(Gln) [cytosol] + 0.014 L-Arginyl-tRNA(Arg) [cytosol] + 0.032 L-Seryl-tRNA(Ser) [cytosol] + 0.017 L-Threonyl-tRNA(Thr) [cytosol] + 0.043 L-Valyl-tRNA(Val) [cytosol] + 0.014 L-Tryptophanyl-tRNA(Trp) [cytosol] + 0.015 L-Tyrosyl-tRNA(Tyr) [cytosol] + 0.45 ATP [cytosol] → 0.021 TRNA(Met) [cytosol] + 0.001 L-Methionine [cytosol] + 0.001 Formate [cytosol] + 0.901 GDP [cytosol] + 1.351 Phosphate [cytosol] + 1.802 H+ [cytosol] + 0.038 TRNA(Ala) [cytosol] + 0.003 TRNA(Cys) [cytosol] + 0.009 TRNA(Asp) [cytosol] + 0.011 TRNA (Glu) [cytosol] + 0.035 TRNA(Phe) [cytosol] + 0.053 TRNA(Gly) [cytosol] + 0.005 TRNA(His) [cytosol] + 0.045 TRNA(Ile) [cytosol] + 0.016 TRNA(Lys) [cytosol] + 0.037 TRNA(Leu) [cytosol] + 0.015 TRNA Asn C10H17O10PR2 [cytosol] + 0.015 TRNA(Pro) [cytosol] + 0.013 TRNA(Gln) [cytosol] + 0.014 TRNA(Arg) [cytosol] + 0.032 TRNA(Ser) [cytosol] + 0.017 TRNA(Thr) [cytosol] + 0.043 TRNA(Val) [cytosol] + 0.014 TRNA(Trp) [cytosol] + 0.015 TRNA(Tyr) [cytosol] + 0.45 capacity pm_translation [cytosol] + 0.45 ADP [cytosol] + 0.045 capacity pm_folding [cytosol] + macromolecule b2789 (Q46916) [inner membrane] | several | - | - | -
production reaction for b2794 (µmol) | 0.001 N-Formylmethionyl-tRNA + 0.565 GTP + 0.849 H2O + 0.011 L-Alanyl-tRNA(Ala) + 0.006 L-Cysteinyl-tRNA(Cys) + 0.02 L-Aspartyl-tRNA(Asp) + 0.017 L-Glutamyl-tRNA(Glu) + 0.011 L-Phenylalanyl-tRNA(Phe) + 0.016 Glycyl-tRNA(Gly) + 0.009 L-Histidyl-tRNA(His) + 0.012 L-Isoleucyl-tRNA(Ile) + 0.01 L-Lysine-tRNA (Lys) + 0.036 L-Leucyl-tRNA(Leu) + 0.001 L-Methionyl-tRNA (Met) + 0.017 L-Asparaginyl-tRNA(Asn) + 0.009 L-Prolyl-tRNA(Pro) + 0.015 L-Glutaminyl-tRNA(Gln) + 0.02 L-Arginyl-tRNA(Arg) + 0.02 L-Seryl-tRNA(Ser) + 0.019 L-Threonyl-tRNA(Thr) + 0.015 L-Valyl-tRNA(Val) + 0.005 L-Tryptophanyl-tRNA(Trp) + 0.013 L-Tyrosyl-tRNA(Tyr) + 0.282 ATP → 0.002 TRNA(Met) + 0.001 L-Methionine + 0.001 Formate + 0.565 GDP + 0.847 Phosphate + 1.13 H+ + 0.011 TRNA(Ala) + 0.006 TRNA(Cys) + 0.02 TRNA(Asp) + 0.017 TRNA (Glu) + 0.011 TRNA(Phe) + 0.016 TRNA(Gly) + 0.009 TRNA(His) + 0.012 TRNA(Ile) + 0.01 TRNA(Lys) + 0.036 TRNA(Leu) + 0.017 TRNA Asn C10H17O10PR2 + 0.009 TRNA(Pro) + 0.015 TRNA(Gln) + 0.02 TRNA(Arg) + 0.02 TRNA(Ser) + 0.019 TRNA(Thr) + 0.015 TRNA(Val) + 0.005 TRNA(Trp) + 0.013 TRNA(Tyr) + 0.282 capacity pm_translation + 0.282 ADP + 0.0282 capacity pm_folding + macromolecule b2794 (Q46920) | cytosol | - | - | -
production reaction for b2796 (µmol) | 0.001 N-Formylmethionyl-tRNA [cytosol] + 0.859 GTP [cytosol] + 1.29 H2O [cytosol] + 0.042 L-Alanyl-tRNA(Ala) [cytosol] + 0.002 L-Cysteinyl-tRNA(Cys) [cytosol] + 0.006 L-Aspartyl-tRNA(Asp) [cytosol] + 0.015 L-Glutamyl-tRNA(Glu) [cytosol] + 0.027 L-Phenylalanyl-tRNA(Phe) [cytosol] + 0.032 Glycyl-tRNA(Gly) [cytosol] + 0.008 L-Histidyl-tRNA(His) [cytosol] + 0.048 L-Isoleucyl-tRNA(Ile) [cytosol] + 0.016 L-Lysine-tRNA (Lys) [cytosol] + 0.049 L-Leucyl-tRNA(Leu) [cytosol] + 0.028 L-Methionyl-tRNA (Met) [cytosol] + 0.014 L-Asparaginyl-tRNA(Asn) [cytosol] + 0.019 L-Prolyl-tRNA(Pro) [cytosol] + 0.007 L-Glutaminyl-tRNA(Gln) [cytosol] + 0.011 L-Arginyl-tRNA(Arg) [cytosol] + 0.03 L-Seryl-tRNA(Ser) [cytosol] + 0.027 L-Threonyl-tRNA(Thr) [cytosol] + 0.03 L-Valyl-tRNA(Val) [cytosol] + 0.007 L-Tryptophanyl-tRNA(Trp) [cytosol] + 0.011 L-Tyrosyl-tRNA(Tyr) [cytosol] + 0.429 ATP [cytosol] → 0.029 TRNA(Met) [cytosol] + 0.001 L-Methionine [cytosol] + 0.001 Formate [cytosol] + 0.859 GDP [cytosol] + 1.288 Phosphate [cytosol] + 1.718 H+ [cytosol] + 0.042 TRNA(Ala) [cytosol] + 0.002 TRNA(Cys) [cytosol] + 0.006 TRNA(Asp) [cytosol] + 0.015 TRNA (Glu) [cytosol] + 0.027 TRNA(Phe) [cytosol] + 0.032 TRNA(Gly) [cytosol] + 0.008 TRNA(His) [cytosol] + 0.048 TRNA(Ile) [cytosol] + 0.016 TRNA(Lys) [cytosol] + 0.049 TRNA(Leu) [cytosol] + 0.014 TRNA Asn C10H17O10PR2 [cytosol] + 0.019 TRNA(Pro) [cytosol] + 0.007 TRNA(Gln) [cytosol] + 0.011 TRNA(Arg) [cytosol] + 0.03 TRNA(Ser) [cytosol] + 0.027 TRNA(Thr) [cytosol] + 0.03 TRNA(Val) [cytosol] + 0.007 TRNA(Trp) [cytosol] + 0.011 TRNA(Tyr) [cytosol] + 0.429 capacity pm_translation [cytosol] + 0.429 ADP [cytosol] + 0.0429 capacity pm_folding [cytosol] + macromolecule b2796 (P0AAD6) [inner membrane] | several | - | - | -
production reaction for b2797 (µmol) | 0.001 N-Formylmethionyl-tRNA + 0.911 GTP + 1.368 H2O + 0.052 L-Alanyl-tRNA(Ala) + 0.01 L-Cysteinyl-tRNA(Cys) + 0.024 L-Aspartyl-tRNA(Asp) + 0.027 L-Glutamyl-tRNA(Glu) + 0.01 L-Phenylalanyl-tRNA(Phe) + 0.04 Glycyl-tRNA(Gly) + 0.012 L-Histidyl-tRNA(His) + 0.028 L-Isoleucyl-tRNA(Ile) + 0.018 L-Lysine-tRNA (Lys) + 0.038 L-Leucyl-tRNA(Leu) + 0.019 L-Methionyl-tRNA (Met) + 0.02 L-Asparaginyl-tRNA(Asn) + 0.017 L-Prolyl-tRNA(Pro) + 0.015 L-Glutaminyl-tRNA(Gln) + 0.021 L-Arginyl-tRNA(Arg) + 0.028 L-Seryl-tRNA(Ser) + 0.021 L-Threonyl-tRNA(Thr) + 0.041 L-Valyl-tRNA(Val) + 0.002 L-Tryptophanyl-tRNA(Trp) + 0.012 L-Tyrosyl-tRNA(Tyr) + 0.001 [4Fe-4S] iron-sulfur cluster + 0.455 ATP → 0.02 TRNA(Met) + 0.001 L-Methionine + 0.001 Formate + 0.911 GDP + 1.366 Phosphate + 1.822 H+ + 0.052 TRNA(Ala) + 0.01 TRNA(Cys) + 0.024 TRNA(Asp) + 0.027 TRNA (Glu) + 0.01 TRNA(Phe) + 0.04 TRNA(Gly) + 0.012 TRNA(His) + 0.028 TRNA(Ile) + 0.018 TRNA(Lys) + 0.038 TRNA(Leu) + 0.02 TRNA Asn C10H17O10PR2 + 0.017 TRNA(Pro) + 0.015 TRNA(Gln) + 0.021 TRNA(Arg) + 0.028 TRNA(Ser) + 0.021 TRNA(Thr) + 0.041 TRNA(Val) + 0.002 TRNA(Trp) + 0.012 TRNA(Tyr) + 0.455 capacity pm_translation + 0.455 ADP + 0.0455 capacity pm_folding + macromolecule b2797 (P30744) | cytosol | - | - | -
production reaction for b2800 (µmol) | 0.001 N-Formylmethionyl-tRNA + 0.431 GTP + 0.648 H2O + 0.023 L-Alanyl-tRNA(Ala) + 0.004 L-Cysteinyl-tRNA(Cys) + 0.006 L-Aspartyl-tRNA(Asp) + 0.018 L-Glutamyl-tRNA(Glu) + 0.004 L-Phenylalanyl-tRNA(Phe) + 0.013 Glycyl-tRNA(Gly) + 0.011 L-Histidyl-tRNA(His) + 0.015 L-Isoleucyl-tRNA(Ile) + 0.009 L-Lysine-tRNA (Lys) + 0.024 L-Leucyl-tRNA(Leu) + 0.005 L-Methionyl-tRNA (Met) + 0.01 L-Asparaginyl-tRNA(Asn) + 0.009 L-Prolyl-tRNA(Pro) + 0.006 L-Glutaminyl-tRNA(Gln) + 0.01 L-Arginyl-tRNA(Arg) + 0.01 L-Seryl-tRNA(Ser) + 0.014 L-Threonyl-tRNA(Thr) + 0.015 L-Valyl-tRNA(Val) + 0.002 L-Tryptophanyl-tRNA(Trp) + 0.007 L-Tyrosyl-tRNA(Tyr) + 0.001 Zinc + 0.215 ATP → 0.006 TRNA(Met) + 0.001 L-Methionine + 0.001 Formate + 0.431 GDP + 0.646 Phosphate + 0.862 H+ + 0.023 TRNA(Ala) + 0.004 TRNA(Cys) + 0.006 TRNA(Asp) + 0.018 TRNA (Glu) + 0.004 TRNA(Phe) + 0.013 TRNA(Gly) + 0.011 TRNA(His) + 0.015 TRNA(Ile) + 0.009 TRNA(Lys) + 0.024 TRNA(Leu) + 0.01 TRNA Asn C10H17O10PR2 + 0.009 TRNA(Pro) + 0.006 TRNA(Gln) + 0.01 TRNA(Arg) + 0.01 TRNA(Ser) + 0.014 TRNA(Thr) + 0.015 TRNA(Val) + 0.002 TRNA(Trp) + 0.007 TRNA(Tyr) + 0.215 capacity pm_translation + 0.215 ADP + 0.0215 capacity pm_folding + macromolecule b2800 (P0AB87) | cytosol | - | - | -
production reaction for b2801 (µmol) | 0.001 N-Formylmethionyl-tRNA [cytosol] + 0.877 GTP [cytosol] + 1.317 H2O [cytosol] + 0.054 L-Alanyl-tRNA(Ala) [cytosol] + 0.008 L-Cysteinyl-tRNA(Cys) [cytosol] + 0.009 L-Aspartyl-tRNA(Asp) [cytosol] + 0.007 L-Glutamyl-tRNA(Glu) [cytosol] + 0.035 L-Phenylalanyl-tRNA(Phe) [cytosol] + 0.033 Glycyl-tRNA(Gly) [cytosol] + 0.007 L-Histidyl-tRNA(His) [cytosol] + 0.04 L-Isoleucyl-tRNA(Ile) [cytosol] + 0.011 L-Lysine-tRNA (Lys) [cytosol] + 0.052 L-Leucyl-tRNA(Leu) [cytosol] + 0.012 L-Methionyl-tRNA (Met) [cytosol] + 0.015 L-Asparaginyl-tRNA(Asn) [cytosol] + 0.017 L-Prolyl-tRNA(Pro) [cytosol] + 0.021 L-Glutaminyl-tRNA(Gln) [cytosol] + 0.012 L-Arginyl-tRNA(Arg) [cytosol] + 0.033 L-Seryl-tRNA(Ser) [cytosol] + 0.025 L-Threonyl-tRNA(Thr) [cytosol] + 0.025 L-Valyl-tRNA(Val) [cytosol] + 0.006 L-Tryptophanyl-tRNA(Trp) [cytosol] + 0.016 L-Tyrosyl-tRNA(Tyr) [cytosol] + 0.438 ATP [cytosol] → 0.013 TRNA(Met) [cytosol] + 0.001 L-Methionine [cytosol] + 0.001 Formate [cytosol] + 0.877 GDP [cytosol] + 1.315 Phosphate [cytosol] + 1.754 H+ [cytosol] + 0.054 TRNA(Ala) [cytosol] + 0.008 TRNA(Cys) [cytosol] + 0.009 TRNA(Asp) [cytosol] + 0.007 TRNA (Glu) [cytosol] + 0.035 TRNA(Phe) [cytosol] + 0.033 TRNA(Gly) [cytosol] + 0.007 TRNA(His) [cytosol] + 0.04 TRNA(Ile) [cytosol] + 0.011 TRNA(Lys) [cytosol] + 0.052 TRNA(Leu) [cytosol] + 0.015 TRNA Asn C10H17O10PR2 [cytosol] + 0.017 TRNA(Pro) [cytosol] + 0.021 TRNA(Gln) [cytosol] + 0.012 TRNA(Arg) [cytosol] + 0.033 TRNA(Ser) [cytosol] + 0.025 TRNA(Thr) [cytosol] + 0.025 TRNA(Val) [cytosol] + 0.006 TRNA(Trp) [cytosol] + 0.016 TRNA(Tyr) [cytosol] + 0.438 capacity pm_translation [cytosol] + 0.438 ADP [cytosol] + 0.0438 capacity pm_folding [cytosol] + macromolecule b2801 (P11551) [inner membrane] | several | - | - | -
production reaction for b2802 (µmol) | 0.001 N-Formylmethionyl-tRNA + 1.183 GTP + 1.776 H2O + 0.064 L-Alanyl-tRNA(Ala) + 0.012 L-Cysteinyl-tRNA(Cys) + 0.032 L-Aspartyl-tRNA(Asp) + 0.04 L-Glutamyl-tRNA(Glu) + 0.017 L-Phenylalanyl-tRNA(Phe) + 0.053 Glycyl-tRNA(Gly) + 0.016 L-Histidyl-tRNA(His) + 0.034 L-Isoleucyl-tRNA(Ile) + 0.025 L-Lysine-tRNA (Lys) + 0.041 L-Leucyl-tRNA(Leu) + 0.023 L-Methionyl-tRNA (Met) + 0.024 L-Asparaginyl-tRNA(Asn) + 0.023 L-Prolyl-tRNA(Pro) + 0.021 L-Glutaminyl-tRNA(Gln) + 0.032 L-Arginyl-tRNA(Arg) + 0.035 L-Seryl-tRNA(Ser) + 0.033 L-Threonyl-tRNA(Thr) + 0.035 L-Valyl-tRNA(Val) + 0.014 L-Tryptophanyl-tRNA(Trp) + 0.017 L-Tyrosyl-tRNA(Tyr) + 0.001 Manganese + 0.591 ATP → 0.024 TRNA(Met) + 0.001 L-Methionine + 0.001 Formate + 1.183 GDP + 1.774 Phosphate + 2.366 H+ + 0.064 TRNA(Ala) + 0.012 TRNA(Cys) + 0.032 TRNA(Asp) + 0.04 TRNA (Glu) + 0.017 TRNA(Phe) + 0.053 TRNA(Gly) + 0.016 TRNA(His) + 0.034 TRNA(Ile) + 0.025 TRNA(Lys) + 0.041 TRNA(Leu) + 0.024 TRNA Asn C10H17O10PR2 + 0.023 TRNA(Pro) + 0.021 TRNA(Gln) + 0.032 TRNA(Arg) + 0.035 TRNA(Ser) + 0.033 TRNA(Thr) + 0.035 TRNA(Val) + 0.014 TRNA(Trp) + 0.017 TRNA(Tyr) + 0.591 capacity pm_translation + 0.591 ADP + 0.0591 capacity pm_folding + macromolecule b2802 (P69922) | cytosol | - | - | -
production reaction for b2803 (µmol) | 0.001 N-Formylmethionyl-tRNA + 0.945 GTP + 1.419 H2O + 0.048 L-Alanyl-tRNA(Ala) + 0.008 L-Cysteinyl-tRNA(Cys) + 0.018 L-Aspartyl-tRNA(Asp) + 0.029 L-Glutamyl-tRNA(Glu) + 0.017 L-Phenylalanyl-tRNA(Phe) + 0.037 Glycyl-tRNA(Gly) + 0.009 L-Histidyl-tRNA(His) + 0.03 L-Isoleucyl-tRNA(Ile) + 0.012 L-Lysine-tRNA (Lys) + 0.052 L-Leucyl-tRNA(Leu) + 0.012 L-Methionyl-tRNA (Met) + 0.021 L-Asparaginyl-tRNA(Asn) + 0.017 L-Prolyl-tRNA(Pro) + 0.033 L-Glutaminyl-tRNA(Gln) + 0.024 L-Arginyl-tRNA(Arg) + 0.026 L-Seryl-tRNA(Ser) + 0.029 L-Threonyl-tRNA(Thr) + 0.027 L-Valyl-tRNA(Val) + 0.013 L-Tryptophanyl-tRNA(Trp) + 0.01 L-Tyrosyl-tRNA(Tyr) + 0.001 Magnesium + 0.472 ATP → 0.013 TRNA(Met) + 0.001 L-Methionine + 0.001 Formate + 0.945 GDP + 1.417 Phosphate + 1.89 H+ + 0.048 TRNA(Ala) + 0.008 TRNA(Cys) + 0.018 TRNA(Asp) + 0.029 TRNA (Glu) + 0.017 TRNA(Phe) + 0.037 TRNA(Gly) + 0.009 TRNA(His) + 0.03 TRNA(Ile) + 0.012 TRNA(Lys) + 0.052 TRNA(Leu) + 0.021 TRNA Asn C10H17O10PR2 + 0.017 TRNA(Pro) + 0.033 TRNA(Gln) + 0.024 TRNA(Arg) + 0.026 TRNA(Ser) + 0.029 TRNA(Thr) + 0.027 TRNA(Val) + 0.013 TRNA(Trp) + 0.01 TRNA(Tyr) + 0.472 capacity pm_translation + 0.472 ADP + 0.0472 capacity pm_folding + macromolecule b2803 (P11553) | cytosol | - | - | -
production reaction for b2810 (µmol) | 0.001 N-Formylmethionyl-tRNA + 0.803 GTP + 1.206 H2O + 0.057 L-Alanyl-tRNA(Ala) + 0.004 L-Cysteinyl-tRNA(Cys) + 0.023 L-Aspartyl-tRNA(Asp) + 0.019 L-Glutamyl-tRNA(Glu) + 0.016 L-Phenylalanyl-tRNA(Phe) + 0.029 Glycyl-tRNA(Gly) + 0.01 L-Histidyl-tRNA(His) + 0.012 L-Isoleucyl-tRNA(Ile) + 0.011 L-Lysine-tRNA (Lys) + 0.045 L-Leucyl-tRNA(Leu) + 0.009 L-Methionyl-tRNA (Met) + 0.012 L-Asparaginyl-tRNA(Asn) + 0.02 L-Prolyl-tRNA(Pro) + 0.022 L-Glutaminyl-tRNA(Gln) + 0.019 L-Arginyl-tRNA(Arg) + 0.024 L-Seryl-tRNA(Ser) + 0.02 L-Threonyl-tRNA(Thr) + 0.033 L-Valyl-tRNA(Val) + 0.006 L-Tryptophanyl-tRNA(Trp) + 0.01 L-Tyrosyl-tRNA(Tyr) + 0.001 Pyridoxal 5'-phosphate + 0.401 ATP → 0.01 TRNA(Met) + 0.001 L-Methionine + 0.001 Formate + 0.803 GDP + 1.204 Phosphate + 1.606 H+ + 0.057 TRNA(Ala) + 0.004 TRNA(Cys) + 0.023 TRNA(Asp) + 0.019 TRNA (Glu) + 0.016 TRNA(Phe) + 0.029 TRNA(Gly) + 0.01 TRNA(His) + 0.012 TRNA(Ile) + 0.011 TRNA(Lys) + 0.045 TRNA(Leu) + 0.012 TRNA Asn C10H17O10PR2 + 0.02 TRNA(Pro) + 0.022 TRNA(Gln) + 0.019 TRNA(Arg) + 0.024 TRNA(Ser) + 0.02 TRNA(Thr) + 0.033 TRNA(Val) + 0.006 TRNA(Trp) + 0.01 TRNA(Tyr) + 0.401 capacity pm_translation + 0.401 ADP + 0.0401 capacity pm_folding + macromolecule b2810 (Q46925) | cytosol | - | - | -
production reaction for b2813 (µmol) | 0.001 N-Formylmethionyl-tRNA [cytosol] + 0.731 GTP [cytosol] + 2.558 H2O [cytosol] + 0.032 L-Alanyl-tRNA(Ala) [cytosol] + 0.001 L-Cysteinyl-tRNA(Cys) [cytosol] + 0.018 L-Aspartyl-tRNA(Asp) [cytosol] + 0.015 L-Glutamyl-tRNA(Glu) [cytosol] + 0.017 L-Phenylalanyl-tRNA(Phe) [cytosol] + 0.041 Glycyl-tRNA(Gly) [cytosol] + 0.008 L-Histidyl-tRNA(His) [cytosol] + 0.018 L-Isoleucyl-tRNA(Ile) [cytosol] + 0.016 L-Lysine-tRNA (Lys) [cytosol] + 0.023 L-Leucyl-tRNA(Leu) [cytosol] + 0.011 L-Methionyl-tRNA (Met) [cytosol] + 0.02 L-Asparaginyl-tRNA(Asn) [cytosol] + 0.02 L-Prolyl-tRNA(Pro) [cytosol] + 0.02 L-Glutaminyl-tRNA(Gln) [cytosol] + 0.022 L-Arginyl-tRNA(Arg) [cytosol] + 0.023 L-Seryl-tRNA(Ser) [cytosol] + 0.011 L-Threonyl-tRNA(Thr) [cytosol] + 0.024 L-Valyl-tRNA(Val) [cytosol] + 0.006 L-Tryptophanyl-tRNA(Trp) [cytosol] + 0.019 L-Tyrosyl-tRNA(Tyr) [cytosol] + 1.825 ATP [cytosol] → 0.012 TRNA(Met) [cytosol] + 0.001 L-Methionine [cytosol] + 0.001 Formate [cytosol] + 0.731 GDP [cytosol] + 2.556 Phosphate [cytosol] + 2.922 H+ [cytosol] + 0.032 TRNA(Ala) [cytosol] + 0.001 TRNA(Cys) [cytosol] + 0.018 TRNA(Asp) [cytosol] + 0.015 TRNA (Glu) [cytosol] + 0.017 TRNA(Phe) [cytosol] + 0.041 TRNA(Gly) [cytosol] + 0.008 TRNA(His) [cytosol] + 0.018 TRNA(Ile) [cytosol] + 0.016 TRNA(Lys) [cytosol] + 0.023 TRNA(Leu) [cytosol] + 0.02 TRNA Asn C10H17O10PR2 [cytosol] + 0.02 TRNA(Pro) [cytosol] + 0.02 TRNA(Gln) [cytosol] + 0.022 TRNA(Arg) [cytosol] + 0.023 TRNA(Ser) [cytosol] + 0.011 TRNA(Thr) [cytosol] + 0.024 TRNA(Val) [cytosol] + 0.006 TRNA(Trp) [cytosol] + 0.019 TRNA(Tyr) [cytosol] + 0.365 capacity pm_translation [cytosol] + 1.825 ADP [cytosol] + 0.0365 capacity pm_folding [cytosol] + 0.365 capacity pm_secretion [cytosol] + macromolecule b2813 (P0A935) [periplasm] | several | - | - | -